Base excision repair - Leptolyngbya sp. PCC 7376
KEGG pathway lep03410
Organism: Leptolyngbya sp. PCC 7376 (Prokaryotes > Bacteria > Cyanobacteriota > Picosynechococcus)
Derived from the reference map by orthology, which does not show that the pathway is active here.
Class: Genetic Information Processing > Replication and repair

[Genes]
  Lepto7376_0507: endonuclease III [K10773; EC 3.2.2.-, 4.2.99.18]
  Lepto7376_0716: A/G-specific DNA-adenine glycosylase [K03575; EC 3.2.2.31]
  Lepto7376_2768: DNA-(apurinic or apyrimidinic site) lyase [K10563; EC 3.2.2.23, 4.2.99.18]
  Lepto7376_1688: Uracil-DNA glycosylase superfamily [K21929; EC 3.2.2.27]
  Lepto7376_0050: Exodeoxyribonuclease III [K01142; EC 3.1.11.2]
  Lepto7376_3335: exonuclease RecJ [K07462; EC 3.1.-.-]
  Lepto7376_2649: putative exonuclease, RecJ [K07462; EC 3.1.-.-]
  Lepto7376_1142: DNA ligase [K01972; EC 6.5.1.2]
